Phosphatidylethanolamine Biosynthesis PE(18:3(9Z,12Z,15Z)/22:0) (SMP0015365, PW016237)

Organism: Homo sapiens
Category: Metabolite Pathway / Metabolic

Summary
Phosphatidylethanolamines (PE) are a class of phospholipids that incorporate a phosphoric acid headgroup into a diacylglycerol backbone. They are the second most abundant phospholipid in eukaryotic cell membranes, and contrary to phosphatidylcholine, it is concentrated with phosphatidylserine in the cell membrane's inner leaflet. In Homo sapiens, there exist two phosphatidylethanolamine biosynthesis pathways. In the visualization, all enzymes that are dark green in colour are membrane-localized. The first pathway synthesizes phosphatidylethanolamine from ethanolamine via the Kennedy pathway. First, the cytosol-localized enzyme choline/ethanolamine kinase catalyzes the conversion of choline into phosphocholine. Second, choline-phosphate cytidylyltransferase, localized to the endoplasmic reticulum membrane, catalyzes the conversion of phosphocholine to CDP-choline. Last, choline/ethanolaminephosphotransferase catalyzes phosphatidylcholine biosynthesis from CDP-choline. It requires either magnesium or manganese ions as cofactors. Phosphatidylethanolamine is also synthesized from phosphatidylserine at the mitochondrial inner membrane by phosphatidylserine decarboxylase. Phosphatidylserine, itself, is synthesized using a base-exchange reaction with phosphatidylcholine. This reaction is catalyzed by phosphatidylserine synthase which is located in the endoplasmic reticulum membrane.

Proteins
Phosphatidylserine synthase 1 (PTDSS1, P48651); Phosphatidylserine decarboxylase proenzyme (PISD, Q9UG56); Ethanolamine-phosphate cytidylyltransferase (PCYT2, Q99447); Choline/ethanolaminephosphotransferase 1 (CEPT1, Q9Y6K0); Choline kinase alpha (CHKA, P35790)

Metabolites
Adenosine diphosphate; Adenosine triphosphate; CDP-Ethanolamine; Carbon dioxide; Choline; Cytidine monophosphate; Cytidine triphosphate; DG(18:3(9Z,12Z,15Z)/22:0/0:0); Ethanolamine; Hydrogen Ion; L-Serine; O-Phosphoethanolamine; PC(18:3(9Z,12Z,15Z)/22:0); PE(18:3(9Z,12Z,15Z)/22:0); PS(18:3(9Z,12Z,15Z)/22:0); Pyrophosphate

Reactions and transport
1. Ethanolamine + Adenosine triphosphate => Adenosine diphosphate + Hydrogen Ion + O-Phosphoethanolamine; enzyme: Choline kinase alpha (CHKA); EC 2.7.1.82
2. Cytidine triphosphate + O-Phosphoethanolamine => CDP-Ethanolamine + Pyrophosphate; enzyme: Ethanolamine-phosphate cytidylyltransferase (PCYT2); EC 2.7.7.14
3. CDP-Ethanolamine + DG(18:3(9Z,12Z,15Z)/22:0/0:0) => Cytidine monophosphate + PE(18:3(9Z,12Z,15Z)/22:0); enzyme: Choline/ethanolaminephosphotransferase 1 (CEPT1)
4. PC(18:3(9Z,12Z,15Z)/22:0) + L-Serine => Choline + PS(18:3(9Z,12Z,15Z)/22:0); enzyme: Phosphatidylserine synthase 1 (PTDSS1); EC 2.7.8.-
5. PS(18:3(9Z,12Z,15Z)/22:0) => Carbon dioxide + PE(18:3(9Z,12Z,15Z)/22:0); enzyme: Phosphatidylserine decarboxylase proenzyme (PISD)

Linked pathways
Phosphatidylcholine Biosynthesis via PC(18:3(9Z,12Z,15Z)/22:0)

References
PMID 22791820, PMID 10893425, PMID 19915674, PMID 1618328, PMID 16554811, PMID 15489334, PMID 9083101, PMID 14702039